A KEGG organism pathway
Organism: Rossellomorea sedimentorum (Prokaryotes > Bacteria > Bacilli > Rossellomorea)
Derived from the reference map by orthology, which does not show that the pathway is active here.
Only part of this genome's gene assignments is listed here.

Reaction sequence 1 (genes listed for only part of it)
(1) alpha-D-Glucose => alpha-D-Glucose 6-phosphate. ATP + alpha-D-Glucose <=> ADP + alpha-D-Glucose 6-phosphate (R01786, EC 2.7.1.2). Catalysed by glucokinase: V1502_14530.
(2) alpha-D-Glucose 6-phosphate <=> D-Fructose 6-phosphate. Reaction R13199.
(3) D-Fructose 6-phosphate => D-Fructose 1,6-bisphosphate. ATP + D-Fructose 6-phosphate <=> ADP + D-Fructose 1,6-bisphosphate (R00756, EC 2.7.1.11). Catalysed by 6-phosphofructokinase 1: pfkA (V1502_15935).
(4) D-Fructose 1,6-bisphosphate <=> Glycerone phosphate + D-Glyceraldehyde 3-phosphate. Reaction R01068.
(5) Glycerone phosphate <=> D-Glyceraldehyde 3-phosphate. D-Glyceraldehyde 3-phosphate <=> Glycerone phosphate (R01015, EC 5.3.1.1). Catalysed by triosephosphate isomerase (TIM): tpiA (V1502_17835).
(6) D-Glyceraldehyde 3-phosphate <=> 3-Phospho-D-glyceroyl phosphate. D-Glyceraldehyde 3-phosphate + Orthophosphate + NAD+ <=> 3-Phospho-D-glyceroyl phosphate + NADH + H+ (R01061, EC 1.2.1.12). Catalysed by glyceraldehyde 3-phosphate dehydrogenase (phosphorylating): gap (V1502_17845).
(7) 3-Phospho-D-glyceroyl phosphate <=> 3-Phospho-D-glycerate. Reaction R01512.
(8) 3-Phospho-D-glycerate <=> 2-Phospho-D-glycerate. 2-Phospho-D-glycerate <=> 3-Phospho-D-glycerate (R01518, EC 5.4.2.11, 5.4.2.12). Catalysed by 2,3-bisphosphoglycerate-dependent phosphoglycerate mutase: V1502_14080; 2,3-bisphosphoglycerate-independent phosphoglycerate mutase: gpmI (V1502_17830).
(9) 2-Phospho-D-glycerate <=> Phosphoenolpyruvate. 2-Phospho-D-glycerate <=> Phosphoenolpyruvate + H2O (R00658, EC 4.2.1.11). Catalysed by enolase 1/2/3: eno (V1502_17825).
(10) Phosphoenolpyruvate => Pyruvate. ATP + Pyruvate <=> ADP + Phosphoenolpyruvate (R00200, EC 2.7.1.40). Catalysed by pyruvate kinase: pyk (V1502_15930).

Reaction sequence 2
(1) D-Fructose 6-phosphate + D-Glyceraldehyde 3-phosphate <=> D-Erythrose 4-phosphate + D-Xylulose 5-phosphate (R01067, EC 2.2.1.1). Catalysed by transketolase: tkt (V1502_08045).
(2) D-Erythrose 4-phosphate + D-Fructose 6-phosphate <=> Sedoheptulose 7-phosphate + D-Glyceraldehyde 3-phosphate. Sedoheptulose 7-phosphate + D-Glyceraldehyde 3-phosphate <=> D-Erythrose 4-phosphate + D-Fructose 6-phosphate (R08575, EC 2.2.1.2). Catalysed by transaldolase: fsa (V1502_19590).
(3) Sedoheptulose 7-phosphate + D-Glyceraldehyde 3-phosphate <=> D-Ribose 5-phosphate + D-Xylulose 5-phosphate (R01641, EC 2.2.1.1). Catalysed by transketolase: tkt.
(4) D-Xylulose 5-phosphate <=> D-Ribulose 5-phosphate. D-Ribulose 5-phosphate <=> D-Xylulose 5-phosphate (R01529, EC 5.1.3.1). Catalysed by ribulose-phosphate 3-epimerase: rpe (V1502_07065).
(5) D-Ribulose 5-phosphate <=> D-Ribose 5-phosphate. D-Ribose 5-phosphate <=> D-Ribulose 5-phosphate (R01056, EC 5.3.1.6). Catalysed by ribose 5-phosphate isomerase B: rpiB (V1502_19510).

Reaction sequence 3 (genes listed for only part of it)
(1) 2-Oxoglutarate + Enzyme N6-(lipoyl)lysine => [Dihydrolipoyllysine-residue succinyltransferase] S-succinyldihydrolipoyllysine. Reaction R00621 then R03316 or R01700.
(2) [Dihydrolipoyllysine-residue succinyltransferase] S-succinyldihydrolipoyllysine => Succinyl-CoA + Enzyme N6-(dihydrolipoyl)lysine. Succinyl-CoA + Enzyme N6-(dihydrolipoyl)lysine <=> CoA + [Dihydrolipoyllysine-residue succinyltransferase] S-succinyldihydrolipoyllysine (R02570, EC 2.3.1.61). Catalysed by 2-oxoglutarate dehydrogenase E2 component (dihydrolipoamide succinyltransferase): odhB (V1502_12440).
(3) Enzyme N6-(dihydrolipoyl)lysine => Enzyme N6-(lipoyl)lysine. Enzyme N6-(dihydrolipoyl)lysine + NAD+ <=> Enzyme N6-(lipoyl)lysine + NADH + H+ (R07618, EC 1.8.1.4). Catalysed by dihydrolipoyl dehydrogenase: V1502_03850.
(4) Succinyl-CoA <=> Succinate. ATP + Succinate + CoA <=> ADP + Orthophosphate + Succinyl-CoA (R00405, EC 6.2.1.5). Catalysed by succinyl-CoA synthetase alpha subunit: sucD (V1502_07225); succinyl-CoA synthetase beta subunit: sucC (V1502_07220).
(5) Succinate <=> Fumarate. Quinone + Succinate <=> Hydroquinone + Fumarate (R02164, EC 1.3.5.1). Catalysed by succinate dehydrogenase flavoprotein subunit: sdhA (V1502_15660); succinate dehydrogenase iron-sulfur subunit: sdhB (V1502_15655).
(6) Fumarate <=> (S)-Malate. (S)-Malate <=> Fumarate + H2O (R01082, EC 4.2.1.2). Catalysed by fumarate hydratase, class II: fumC (V1502_05080).
(7) (S)-Malate <=> Oxaloacetate. (S)-Malate + NAD+ <=> Oxaloacetate + NADH + H+ (R00342, EC 1.1.1.37). Catalysed by malate dehydrogenase: mdh (V1502_15905).

Reaction sequence 4
(1) Acetyl-CoA + Oxaloacetate <=> Citrate. Citrate + CoA <=> Acetyl-CoA + H2O + Oxaloacetate (R00351, EC 2.3.3.5). Catalysed by 2-methylcitrate synthase: citZ (V1502_15915).
(2) Citrate => cis-Aconitate. Citrate <=> cis-Aconitate + H2O (R01325, EC 4.2.1.3). Catalysed by aconitate hydratase A / 2-methylisocitrate dehydratase: acnA (V1502_09040).
(3) cis-Aconitate => Isocitrate. Isocitrate <=> cis-Aconitate + H2O (R01900, EC 4.2.1.3). Catalysed by aconitate hydratase A / 2-methylisocitrate dehydratase: acnA.
(4) Isocitrate => Glyoxylate. Isocitrate <=> Succinate + Glyoxylate (R00479, EC 4.1.3.1). Catalysed by isocitrate/methylisocitrate lyase: aceA (V1502_02290).
(5) Acetyl-CoA + Glyoxylate <=> (S)-Malate. (S)-Malate + CoA <=> Acetyl-CoA + H2O + Glyoxylate (R00472, EC 2.3.3.9). Catalysed by malate synthase: V1502_02285.
(6) (S)-Malate <=> Oxaloacetate. Reaction R00342 (mdh), as in step 7 of reaction sequence 3.

Reaction sequence 5
(1) Oxaloacetate + Acetyl-CoA <=> Citrate. Reaction R00351 (citZ), as in step 1 of reaction sequence 4.
(2) Citrate => Isocitrate. Reaction R01325 (acnA), as in step 2 of reaction sequence 4. Then: Reaction R01900 (acnA), as in step 3 of reaction sequence 4. Alternatively: Citrate <=> Isocitrate (R01324, EC 4.2.1.3). Catalysed by aconitate hydratase A / 2-methylisocitrate dehydratase: acnA.
(3) Isocitrate => 2-Oxoglutarate. Isocitrate + NADP+ <=> Oxalosuccinate + NADPH + H+ (R01899, EC 1.1.1.42). Catalysed by isocitrate dehydrogenase: icd (V1502_15910). Then: Oxalosuccinate <=> 2-Oxoglutarate + CO2 (R00268, EC 1.1.1.42). Catalysed by isocitrate dehydrogenase: icd. Alternatively: Isocitrate + NADP+ <=> 2-Oxoglutarate + CO2 + NADPH + H+ (R00267, EC 1.1.1.42). Catalysed by isocitrate dehydrogenase: icd.

Reaction sequence 6
(1) L-Serine => O-Acetyl-L-serine. L-Serine + Acetyl-CoA <=> O-Acetyl-L-serine + CoA (R00586, EC 2.3.1.30). Catalysed by serine O-acetyltransferase: cysE (V1502_00630).
(2) O-Acetyl-L-serine + Hydrogen sulfide => L-Cysteine. O-Acetyl-L-serine + Hydrogen sulfide <=> L-Cysteine + Acetate (R00897, EC 2.5.1.47). Catalysed by cysteine synthase: cysK (V1502_00460), cysK (V1502_16370).

Reaction sequence 7 (genes listed for only part of it)
(1) beta-D-Glucose 6-phosphate => D-Glucono-1,5-lactone 6-phosphate. beta-D-Glucose 6-phosphate + NADP+ <=> D-Glucono-1,5-lactone 6-phosphate + NADPH + H+ (R02736, EC 1.1.1.363, 1.1.1.49). Catalysed by glucose-6-phosphate 1-dehydrogenase: zwf (V1502_14090). Alternatively: beta-D-Glucose 6-phosphate + NAD+ <=> D-Glucono-1,5-lactone 6-phosphate + NADH + H+ (R10907, EC 1.1.1.363). Catalysed by glucose-6-phosphate 1-dehydrogenase: zwf.
(2) D-Glucono-1,5-lactone 6-phosphate => 6-Phospho-D-gluconate. Reaction R02035.
(3) 6-Phospho-D-gluconate => D-Ribulose 5-phosphate. 6-Phospho-D-gluconate + NADP+ <=> D-Ribulose 5-phosphate + CO2 + NADPH + H+ (R01528, EC 1.1.1.44). Catalysed by 6-phosphogluconate dehydrogenase: gndA (V1502_14105), gnd (V1502_18280). Alternatively: 6-Phospho-D-gluconate + NAD+ <=> D-Ribulose 5-phosphate + CO2 + NADH + H+ (R10221, EC 1.1.1.343). Catalysed by 6-phosphogluconate dehydrogenase: gndA, gnd.
(4) D-Ribulose 5-phosphate <=> D-Xylulose 5-phosphate. Reaction R01529 (rpe), as in step 4 of reaction sequence 2.
(5) From the product of step 3: D-Ribulose 5-phosphate <=> D-Ribose 5-phosphate. Reaction R01056 (rpiB), as in step 5 of reaction sequence 2.
(6) D-Ribose 5-phosphate + D-Xylulose 5-phosphate <=> Sedoheptulose 7-phosphate + D-Glyceraldehyde 3-phosphate. Reaction R01641 (tkt), as in step 3 of reaction sequence 2.
(7) Sedoheptulose 7-phosphate + D-Glyceraldehyde 3-phosphate <=> D-Erythrose 4-phosphate + D-Fructose 6-phosphate. Reaction R08575 (fsa), as in step 2 of reaction sequence 2.
(8) D-Erythrose 4-phosphate + D-Xylulose 5-phosphate <=> D-Fructose 6-phosphate + D-Glyceraldehyde 3-phosphate. Reaction R01067 (tkt), as in step 1 of reaction sequence 2.
(9) D-Fructose 6-phosphate <=> alpha-D-Glucose 6-phosphate. Reaction R13199.
(10) alpha-D-Glucose 6-phosphate => beta-D-Glucose 6-phosphate. Reaction R02739.

Reaction sequence 8
(1) Glycine + Lipoylprotein <=> [Protein]-S8-aminomethyldihydrolipoyllysine + CO2 (R03425, EC 1.4.4.2). Catalysed by glycine cleavage system P protein (glycine dehydrogenase) subunit 1: gcvPA (V1502_14415).
(2) [Protein]-S8-aminomethyldihydrolipoyllysine + Tetrahydrofolate <=> Dihydrolipoylprotein + 5,10-Methylenetetrahydrofolate + Ammonia (R04125, EC 2.1.2.10). Catalysed by glycine cleavage system T protein (aminomethyltransferase): gcvT (V1502_14420).
(3) Dihydrolipoylprotein => Lipoylprotein. Dihydrolipoylprotein + NAD+ <=> Lipoylprotein + NADH + H+ (R03815, EC 1.8.1.4). Catalysed by dihydrolipoyl dehydrogenase: V1502_03850.
(4) From the substrate of step 2: Glycine + Tetrahydrofolate => Ammonia + 5,10-Methylenetetrahydrofolate. Glycine + Tetrahydrofolate + NAD+ <=> 5,10-Methylenetetrahydrofolate + Ammonia + CO2 + NADH + H+ (R01221, EC 1.4.1.27). Catalysed by glycine cleavage system P protein (glycine dehydrogenase) subunit 1: gcvPA; dihydrolipoyl dehydrogenase: V1502_03850; glycine cleavage system T protein (aminomethyltransferase): gcvT; glycine cleavage system H protein: gcvH (V1502_17550).

Further reactions
  Acetyl-CoA => Malonyl-CoA. ATP + Acetyl-CoA + HCO3- <=> ADP + Orthophosphate + Malonyl-CoA (R00742, EC 6.4.1.2). Catalysed by acetyl-CoA carboxylase carboxyl transferase subunit beta: accD (V1502_15945).
  (S)-3-Hydroxybutanoyl-CoA <=> Acetoacetyl-CoA. (S)-3-Hydroxybutanoyl-CoA + NAD+ <=> Acetoacetyl-CoA + NADH + H+ (R01975, EC 1.1.1.35). Catalysed by 3-hydroxyacyl-CoA dehydrogenase: V1502_17570.
  Acetoacetyl-CoA <=> Acetyl-CoA. 2 Acetyl-CoA <=> CoA + Acetoacetyl-CoA (R00238, EC 2.3.1.9). Catalysed by acetyl-CoA C-acetyltransferase: V1502_05580.
  D-Fructose 1,6-bisphosphate => D-Fructose 6-phosphate. D-Fructose 1,6-bisphosphate + H2O <=> D-Fructose 6-phosphate + Orthophosphate (R00762, EC 3.1.3.11). Catalysed by fructose-1,6-bisphosphatase II: glpX (V1502_19580).
  Pyruvate => Oxaloacetate. ATP + Pyruvate + HCO3- <=> ADP + Orthophosphate + Oxaloacetate (R00344, EC 6.4.1.1). Catalysed by pyruvate carboxylase: pyc (V1502_06600).
  Glycine => L-Serine. 5,10-Methylenetetrahydrofolate + Glycine + H2O <=> Tetrahydrofolate + L-Serine (R00945, EC 2.1.2.1). Catalysed by glycine hydroxymethyltransferase: glyA (V1502_19500).
  Acetyl phosphate <=> Acetyl-CoA. Acetyl-CoA + Orthophosphate <=> CoA + Acetyl phosphate (R00230, EC 2.3.1.8). Catalysed by phosphate acetyltransferase: pta (V1502_19750).
  Acetate => Acetyl-CoA. ATP + Acetate + CoA <=> AMP + Diphosphate + Acetyl-CoA (R00235, EC 6.2.1.1). Catalysed by acetyl-CoA synthetase: mbcS (V1502_16095), acsA (V1502_16170).
  Oxaloacetate => Phosphoenolpyruvate. ATP + Oxaloacetate <=> ADP + Phosphoenolpyruvate + CO2 (R00341, EC 4.1.1.49). Catalysed by phosphoenolpyruvate carboxykinase (ATP): pckA (V1502_16585).
  (Z)-But-2-ene-1,2,3-tricarboxylate <=> (2S,3R)-3-Hydroxybutane-1,2,3-tricarboxylate. (2S,3R)-3-Hydroxybutane-1,2,3-tricarboxylate <=> (Z)-But-2-ene-1,2,3-tricarboxylate + H2O (R04425, EC 4.2.1.99). Catalysed by aconitate hydratase A / 2-methylisocitrate dehydratase: acnA.
  Pyruvate => Acetyl-CoA. Pyruvate + CoA + NAD+ <=> Acetyl-CoA + CO2 + NADH + H+ (R00209, EC 1.2.1.104). Catalysed by pyruvate dehydrogenase E1 component subunit alpha: pdhA (V1502_03835), pdhA (V1502_06470); dihydrolipoyl dehydrogenase: V1502_03850.
  2-Oxoglutarate => Succinyl-CoA. 2-Oxoglutarate + CoA + NAD+ <=> Succinyl-CoA + CO2 + NADH + H+ (R08549, EC 1.2.1.105). Catalysed by dihydrolipoyl dehydrogenase: V1502_03850; 2-oxoglutarate dehydrogenase E2 component (dihydrolipoamide succinyltransferase): odhB.
  D-Gluconic acid => 6-Phospho-D-gluconate. ATP + D-Gluconic acid <=> ADP + 6-Phospho-D-gluconate (R01737, EC 2.7.1.12). Catalysed by gluconokinase: gntK (V1502_18275).

The pathway described above: Carbon metabolism - Rossellomorea sedimentorum
KEGG pathway rsj01200
Class: Pathway map

Carbon metabolism is the most basic aspect of life. This map presents an overall view of central carbon metabolism, where the number of carbons is shown for each compound denoted by a circle, excluding a cofactor (CoA, CoM, THF, or THMPT) that is replaced by an asterisk. The map contains carbon utilization pathways of glycolysis (map00010), pentose phosphate pathway (map00030), and citrate cycle (map00020), and six known carbon fixation pathways (map00710 and map00720) as well as some pathways of methane metabolism (map00680). The six carbon fixation pathways are: (1) reductive pentose phosphate cycle (Calvin cycle) in plants and cyanobacteria that perform oxygenic photosynthesis, (2) reductive citrate cycle in photosynthetic green sulfur bacteria and some chemolithoautotrophs, (3) 3-hydroxypropionate bi-cycle in photosynthetic green nonsulfur bacteria, two variants of 4-hydroxybutyrate pathways in Crenarchaeota called (4) hydroxypropionate-hydroxybutyrate cycle and (5) dicarboxylate-hydroxybutyrate cycle, and (6) reductive acetyl-CoA pathway in methanogenic bacteria.

Modules complete in this genome
  Cysteine biosynthesis, serine => cysteine (M00021)
  Citrate cycle, first carbon oxidation, oxaloacetate => 2-oxoglutarate (M00010)
  Citrate cycle, second carbon oxidation, 2-oxoglutarate => oxaloacetate (M00011)
  Glyoxylate cycle (M00012)
  Glycolysis, core module involving three-carbon compounds (M00002)
  Glycolysis (Embden-Meyerhof pathway), glucose => pyruvate (M00001)
  Pentose phosphate pathway, non-oxidative phase, fructose-6P => ribose-5P (M00007)
  Phosphate acetyltransferase-acetate kinase pathway, acetyl-CoA => acetate (M00579)
